E. coli iJR904 (bioasp/meneco-pp), a genome-scale metabolic model of an organism or community that the file does not name: subsystems with one or two reactions
The model file names no subsystems; reactions are grouped by the subsystem or pathway that their identifiers have in BiGG, VMH, KEGG or MetaCyc, so a group may be only a fragment of its pathway.

1. Trans-aconitate methyltransferase, EC 2.1.1.144
   acon-T + S-Adenosyl-L-methionine → E-3-carboxy-2-pentenedioate 6-methyl ester + S-Adenosyl-L-homocysteine  (cytosol)
Subsystem: Alternate Carbon

1. ATP maintenance requirement, EC 3.6.1.15, 3.6.1.3, 3.6.1.5
   ATP C10H12N5O13P3 + H2O → ADP C10H12N5O10P2 + H+ + Phosphate  (cytosol)
Subsystem: Biomass and maintenance functions

1. Catalase, EC 1.11.1.21, 1.11.1.6
   2 Hydrogen peroxide → 2 H2O + O2  (cytosol)
2. Superoxide dismutase, EC 1.15.1.1
   2 H+ + 2 Superoxide anion → Hydrogen peroxide + O2  (cytosol)
Subsystem: ROS Detoxification

1. HCO3 equilibration reaction, EC 4.2.1.1
   CO2 + H2O ⇌ H+ + Bicarbonate  (cytosol)
Subsystem: Butanoate metabolism

1. HDCOAI
   Hexadecenoyl-CoA (n-C16:1CoA) → Trans-Hexadec-2-enoyl-CoA  (cytosol)
Subsystem: Fatty acid oxidation

1. ICHORSi
   Chorismate → Isochorismate  (cytosol)
Subsystem: Ubiquinone and other terpenoid-quinone biosynthesis

1. MICITD
   Cis-2-Methylaconitate + H2O → Methylisocitrate  (cytosol)
Subsystem: Propanoate metabolism

1. PPK2r
   ATP C10H12N5O13P3 + Diphosphate ⇌ ADP C10H12N5O10P2 + Inorganic triphosphate  (cytosol)
2. PPKr
   ATP C10H12N5O13P3 + Phosphate ⇌ ADP C10H12N5O10P2 + Diphosphate  (cytosol)
Subsystem: Respiration

1. Selenophosphate synthase, EC 2.7.9.3
   ATP C10H12N5O13P3 + H2O + Selenide → Selenophosphate + Phosphate + AMP C10H12N5O7P  (cytosol)
Subsystem: Selenoamino acid metabolism

1. Hydrogen peroxide reductase (thioredoxin), EC 1.11.1.15, 1.11.1.16
   Hydrogen peroxide + Reduced thioredoxin → 2 H2O + Oxidized thioredoxin  (cytosol)
Subsystem: Cofactor and Prosthetic Group Metabolism

1. THMDt2rpp
   H+ [periplasm] + Thymidine C10H14N2O5 [periplasm] ⇌ Thymidine C10H14N2O5 [cytosol] + H+ [cytosol]
2. URAt2rpp
   H+ [periplasm] + Uracil [periplasm] ⇌ H+ [cytosol] + Uracil [cytosol]
Subsystem: Transport, periplasmatic

1. THRA2i
   athr-L → Acetaldehyde + Glycine  (cytosol)
2. THRAi
   thr-L → Acetaldehyde + Glycine  (cytosol)
Subsystem: Glycine, serine, alanine, and threonine metabolism